AGORA2 Staphylococcus aureus M0493: Glycolysis/gluconeogenesis
Organism: Staphylococcus aureus M0493
33 reactions and 33 genes.

reaction | equation | compartment | EC | gene rule | PMID
6PHBG: 6-phospho-beta-glucosidase | Water + Salicin 6-phosphate -> 2-(Hydroxymethyl)phenol + D-Glucose 6-phosphate | cytosol | 3.2.1.86 | B966_RS09455 | -
G6PI: alpha-D-Glucose 6-phosphate ketol-isomerase | D-Glucose 6-phosphate <-> beta-D-glucose 6-phosphate | cytosol | 5.3.1.9 | B966_RS12815 | -
G6PI3: beta-D-Glucose 6-phosphate ketol-isomerase | beta-D-glucose 6-phosphate <-> D-Fructose 6-phosphate | cytosol | 5.3.1.9 | B966_RS12815 | -
PFK: Phosphofructokinase | ATP + D-Fructose 6-phosphate -> ADP + D-Fructose 1,6-bisphosphate + proton | cytosol | 2.7.1.11 | 1224933.3.2487_22.peg | -
FBA: Fructose-Bisphosphate Aldolase | D-Fructose 1,6-bisphosphate <-> Dihydroxyacetone phosphate + Glyceraldehyde 3-phosphate | cytosol | 4.1.2.13 | 1224933.3.255_5.peg or 1224933.3.731_4.peg | -
TPI: Triose-Phosphate Isomerase | Dihydroxyacetone phosphate <-> Glyceraldehyde 3-phosphate | cytosol | 5.3.1.1 | 1224933.3.1570_45.peg | -
GAPD: Glyceraldehyde-3-Phosphate Dehydrogenase | Glyceraldehyde 3-phosphate + Nicotinamide adenine dinucleotide + hydrogenphosphate <-> 3-Phospho-D-glyceroyl phosphate + proton + Nicotinamide adenine dinucleotide - reduced | cytosol | 1.2.1.12, 1.2.1.59 | - | -
ACYP: Acylphosphatase | 3-Phospho-D-glyceroyl phosphate + Water -> 3-Phospho-D-glycerate + proton + hydrogenphosphate | cytosol | 3.6.1.7 | B966_RS15000 | -
PGK: Phosphoglycerate Kinase | 3-Phospho-D-glycerate + ATP <-> 3-Phospho-D-glyceroyl phosphate + ADP | cytosol | 2.7.2.3 | 1224933.3.1569_30.peg | -
GAPD_NADP: D-Glyceraldehyde-3-phosphate:NADP+ oxidoreductase(phosphorylating) | Glyceraldehyde 3-phosphate + Nicotinamide adenine dinucleotide phosphate + hydrogenphosphate <-> 3-Phospho-D-glyceroyl phosphate + proton + Nicotinamide adenine dinucleotide phosphate - reduced | cytosol | 1.2.1.13, 1.2.1.59 | 1224933.3.2476_15.peg or 1224933.3.69_12.peg | -
PGM: Phosphoglycerate Mutase | D-Glycerate 2-phosphate <-> 3-Phospho-D-glycerate | cytosol | 5.4.2.1, 5.4.2.11, 5.4.2.12 | 1224933.3.1571_34.peg or 1224933.3.544_33.peg | -
FBP: Fructose-Bisphosphatase | D-Fructose 1,6-bisphosphate + Water -> D-Fructose 6-phosphate + hydrogenphosphate | cytosol | 3.1.3.11 | 1224933.3.639_9.peg | -
PGI: Glucose-6-Phosphate Isomerase | D-Glucose 6-phosphate <-> D-Fructose 6-phosphate | cytosol | 5.3.1.9 | 1224933.3.1745_27.peg | -
PGMT: Phosphoglucomutase | D-Glucose 1-phosphate <-> D-Glucose 6-phosphate | cytosol | 5.4.2.2, 5.4.2.5, 5.4.2.8 | - | -
6PHBG2: Salicin 6 phosphate glucohydrolase | Water + Salicin 6-phosphate -> 2-(Hydroxymethyl)phenol + beta-D-glucose 6-phosphate | cytosol | 3.2.1.86 | B966_RS09455 | -
AB6PGH: Arbutin 6-phosphate glucohydrolase | Arbutin 6-phosphate + Water -> D-Glucose 6-phosphate + Hydroquinone | cytosol | 3.2.1.86 | B966_RS09455 | -
AB6PGH2: Arbutin 6-phosphate glucohydrolase | Arbutin 6-phosphate + Water -> beta-D-glucose 6-phosphate + Hydroquinone | cytosol | 3.2.1.86 | B966_RS09455 | -
ALCD2x: alcohol dehydrogenase (ethanol) | Ethanol + Nicotinamide adenine dinucleotide <-> Acetaldehyde + proton + Nicotinamide adenine dinucleotide - reduced | cytosol | 1.1.1.1, 1.1.1.71 | B966_RS11085 or B966_RS08875 | -
ALDD2x: Aldehyde Dehydrogenase (Acetaldehyde, NAD) | Acetaldehyde + Water + Nicotinamide adenine dinucleotide -> Acetate + 2 proton + Nicotinamide adenine dinucleotide - reduced | cytosol | 1.2.1.3, 1.2.1.5 | B966_RS04395 or B966_RS05295 | -
ACS: Acetyl Coenzyme A Synthetase | Acetate + ATP + Coenzyme A -> Acetyl-CoA + AMP + Diphosphate | cytosol | 6.2.1.1 | B966_RS16595 | -
PDHbr: pyruvate dehydrogenase (dihydrolipoamide) reversible | S-Acetyldihydrolipoamide + Coenzyme A <-> Acetyl-CoA + dihydrolipoamide | cytosol | 2.3.1.12 | B966_RS13460 | -
PDHc: pyruvate dehydrogenase (dihydrolipoamide dehydrogenase) | dihydrolipoamide + Nicotinamide adenine dinucleotide -> proton + lipoamide + Nicotinamide adenine dinucleotide - reduced | cytosol | 1.8.1.4 | B966_RS15555 or B966_RS13465 or B966_RS11030 | -
THMPPC: Thiamin diphosphate carboxylase | Acetaldehyde + Thiamine diphosphate <-> Hydroxy ethyl Thiamin diphosphate | cytosol | - | B966_RS09070 | -
ALDD8x: aldehyde dehydrogenase D glyceraldehyde NAD | D-Glyceraldehyde + Water + Nicotinamide adenine dinucleotide -> D-glycerate + 2 proton + Nicotinamide adenine dinucleotide - reduced | cytosol | - | B966_RS05295 or B966_RS04395 | -
BGLA1: 6-phospho-beta-glucosidase | 6-Phospho-beta-D-glucosyl-(1,4)-D-glucose + Water -> D-Glucose 6-phosphate + D-glucose | cytosol | 3.2.1.86 | B966_RS09455 | -
GALM1r: aldose 1-epimerase (glucose), reversible | beta D-glucose <-> D-glucose | cytosol | 5.1.3.3 | B966_RS06360 | -
HEX1: Hexokinase (D-Glucose:ATP) | ATP + D-glucose -> ADP + D-Glucose 6-phosphate + proton | cytosol | 2.7.1.1, 2.7.1.2 | B966_RS15695 | -
ENO: Enolase | D-Glycerate 2-phosphate <-> Water + Phosphoenolpyruvate | cytosol | 4.2.1.11 | 1224933.3.1572_3.peg | -
PYK: Pyruvate Kinase | ADP + proton + Phosphoenolpyruvate -> ATP + Pyruvate | cytosol | 2.7.1.40 | 1224933.3.2486_36.peg | -
LDH_L: L-Lactate Dehydrogenase | L-lactate + Nicotinamide adenine dinucleotide <-> proton + Nicotinamide adenine dinucleotide - reduced + Pyruvate | cytosol | 1.1.1.27 | B966_RS07665 or B966_RS09330 | -
FRUK: fructose-1-phosphate kinase | ATP + D-Fructose 1-phosphate -> ADP + D-Fructose 1,6-bisphosphate + proton | cytosol | 2.7.1.56 | B966_RS11550 and B966_RS05665 | -
HEXb: ATPD-glucose 6-phosphotransferase | ATP + beta D-glucose -> ADP + beta-D-glucose 6-phosphate + proton | cytosol | 2.7.1.1 | B966_RS15695 | -
PFK_2: Phosphofructokinase | ATP + D-Tagatose 6-phosphate -> ADP + proton + D-Tagatose 1,6-biphosphate | cytosol | 2.7.1.11 | (B966_RS05665 and B966_RS11550) or B966_RS16425 | -

Genes: B966_RS09455, B966_RS16595, B966_RS15000, B966_RS11085, B966_RS08875, B966_RS04395, B966_RS05295, 1224933.3.1572_3.peg, 1224933.3.255_5.peg, 1224933.3.731_4.peg, 1224933.3.639_9.peg, B966_RS11550, B966_RS05665, B966_RS12815, B966_RS06360, 1224933.3.2476_15.peg, 1224933.3.69_12.peg, B966_RS15695, B966_RS07665, B966_RS09330, B966_RS13460, B966_RS15555, B966_RS13465, B966_RS11030, 1224933.3.2487_22.peg, B966_RS16425, 1224933.3.1745_27.peg, 1224933.3.1569_30.peg, 1224933.3.1571_34.peg, 1224933.3.544_33.peg, 1224933.3.2486_36.peg, B966_RS09070, 1224933.3.1570_45.peg